aerobic respiration -- electron donor III in an organism or community that the file does not name
Subsystem of SoFBA (taritkonuntakiet/dphil-fba-models), a genome-scale metabolic model of an organism or community that the file does not name. It holds 6 reactions.

1. RXN-6883:NIL
   UBIQUINOL [mi] + 2 Oxidized_Ferroproteins [mitochondrion] → 2 Reduced_Ferroproteins [mitochondrion] + UBIQUINONE [mi] + 2 H+ [mitochondrion]

2. RXN-6884:NIL
   4 Reduced_Ferroproteins + OXYGEN-MOLECULE + 4 H+ → 4 Oxidized_Ferroproteins + 2 H2O  (mitochondrion)

3. RXN-6883:NIL
   UBIQUINOL [mc] + 2 Oxidized_Ferroproteins [mitochondrion] → 2 H+ [mitochondrion] + UBIQUINONE [mc] + 2 Reduced_Ferroproteins [mitochondrion]

4. RXN-6883:NIL
   2 Oxidized_Ferroproteins [mitochondrion] + UBIQUINOL [mi] → 2 Reduced_Ferroproteins [mitochondrion] + UBIQUINONE [mi] + 2 H+ [mitochondrion]

5. RXN-6884:NIL
   4 H+ + 4 Reduced_Ferroproteins + OXYGEN-MOLECULE → 2 H2O + 4 Oxidized_Ferroproteins  (mitochondrion)

6. RXN-6883:NIL
   2 Oxidized_Ferroproteins [mitochondrion] + UBIQUINOL [mc] → 2 Reduced_Ferroproteins [mitochondrion] + UBIQUINONE [mc] + 2 H+ [mitochondrion]